Aminoacyl-tRNA biosynthesis in Parabacteroides johnsonii (metagenomic species pangenome msp_0083)
Subsystem of Gut microbiome atlas model msp_0083, a genome-scale metabolic model of Parabacteroides johnsonii (metagenomic species pangenome msp_0083). It holds 18 reactions.
The model file names no subsystems; reactions are grouped by the subsystem or pathway that their identifiers have in BiGG, VMH, KEGG or MetaCyc, so a group may be only a fragment of its pathway.

1. L-Tyrosine:tRNA(Tyr) ligase (AMP-forming) (rxn06280), EC 6.1.1.1
   ATP + H+ + L-Tyrosine + tRNA(Tyr) -> PPi + AMP + L-Tyrosyl-tRNA(Tyr)  (cytosol)

2. L-Alanine:tRNA(Ala) ligase (AMP-forming) (rxn06300), EC 6.1.1.7
   ATP + L-Alanine + H+ + tRNA(Ala) -> PPi + AMP + L-Alanyl-tRNA  (cytosol)

3. L-Arginine:tRNA(Arg) ligase (AMP-forming) (rxn06432), EC 6.1.1.19
   ATP + L-Arginine + H+ + tRNA(Arg) -> PPi + AMP + L-Arginyl-tRNA  (cytosol)

4. L-Asparagine:tRNA(Asn) ligase (AMP-forming) (rxn06434), EC 6.1.1.22
   ATP + H+ + L-Asparagine + tRNA(Asn) -> PPi + AMP + Asn-tRNA(Asn)  (cytosol)

5. L-Cysteine:tRNA(Cys) ligase (AMP-forming) (rxn06435), EC 6.1.1.16
   ATP + H+ + L-Cysteine + tRNA(Cys) -> PPi + AMP + L-Cysteinyl-tRNA(Cys)  (cytosol)

6. L-Glutamine:tRNA(Gln) ligase (AMP-forming) (rxn06437), EC 6.1.1.18
   ATP + L-Glutamine + H+ + tRNA(Gln) -> PPi + AMP + Gln-tRNA(Gln)  (cytosol)

7. Glycine:tRNA(Gly) ligase (AMP-forming) (rxn06438), EC 6.1.1.14
   ATP + Glycine + H+ + tRNA(Gly) -> PPi + AMP + Glycyl-tRNA(Gly)  (cytosol)

8. L-Histidine:tRNA(His) ligase (AMP-forming) (rxn06439), EC 6.1.1.21
   ATP + H+ + L-Histidine + tRNA(His) -> PPi + AMP + L-Histidyl-tRNA(His)  (cytosol)

9. L-Isoleucine:tRNA(Ile) ligase (AMP-forming) (rxn06440), EC 6.1.1.5
   ATP + H+ + L-Isoleucine + tRNA(Ile) -> PPi + AMP + L-Isoleucyl-tRNA(Ile)  (cytosol)

10. L-Leucine:tRNA(Leu) ligase (AMP-forming) (rxn06441), EC 6.1.1.4
   ATP + H+ + L-Leucine + tRNA(Leu) -> PPi + AMP + L-Leucyl-tRNA  (cytosol)

11. L-Methionine:tRNAMet ligase (AMP-forming) (rxn06443), EC 6.1.1.10
   ATP + L-Methionine + H+ + tRNA(Met) -> PPi + AMP + L-Methionyl-tRNA  (cytosol)

12. L-Phenylalanine:tRNA(Ala) ligase (AMP-forming) (rxn06444), EC 6.1.1.20
   ATP + L-Phenylalanine + H+ + tRNA(Phe) -> PPi + AMP + L-Phenylalanyl-tRNA(Phe)  (cytosol)

13. L-Proline:tRNA(Pro) ligase (AMP-forming) (rxn06445), EC 6.1.1.15
   ATP + H+ + L-Proline + tRNA(Pro) -> PPi + AMP + L-Prolyl-tRNA(Pro)  (cytosol)

14. L-Serine:tRNA(Ser) ligase (AMP-forming) (rxn06446), EC 6.1.1.11
   ATP + L-Serine + tRNA(Ser) -> PPi + AMP + L-Seryl-tRNA(Ser)  (cytosol)

15. L-Threonine:tRNA(Thr) ligase (AMP-forming) (rxn06447), EC 6.1.1.3
   ATP + L-Threonine + tRNA(Thr) -> PPi + AMP + L-Threonyl-tRNA(Thr)  (cytosol)

16. L-Tryptophan -tRNA(Trp) ligase (AMP-forming) (rxn06448), EC 6.1.1.2
   ATP + L-Tryptophan + H+ + tRNA(Trp) -> PPi + AMP + L-Tryptophanyl-tRNA(Trp)  (cytosol)

17. L-Valine:tRNAVal ligase (AMP-forming) (rxn06449), EC 6.1.1.9
   ATP + H+ + L-Valine + tRNA(Val) -> PPi + AMP + L-Valyl-tRNA(Val)  (cytosol)

18. L-Aspartate:tRNA(Asp) ligase (AMP-forming) (rxn06936), EC 6.1.1.12, 6.1.1.23
   ATP + L-Aspartate + H+ + tRNA(Asp) -> PPi + AMP + L-Aspartyl-tRNA(Asp)  (cytosol)